One subsystem of iHsaEC21_CLEAN_with_HMPV_VBOF (MSBIDynamics/HMPV-Host-VBOF), a genome-scale metabolic model of an organism or community that the file does not name: 14 reactions and 8 genes.
The model file names no subsystems; reactions are grouped by the subsystem or pathway that their identifiers have in BiGG, VMH, KEGG or MetaCyc, so a group may be only a fragment of its pathway.

1. RXN-13299, EC 1.1.1.330
   3-oxobehenoyl-CoA + NADPH + H+ <-> (3R)-3-hydroxybehenoyl-CoA + Nicotinamide adenine dinucleotide phosphate  (CCO-CYTOSOL)
   Genes: HSD17B12 [HS07581] or HADH [HS06563]

2. RXN-13303, EC 4.2.1.134
   (3R)-3-hydroxybehenoyl-CoA <-> trans-docos-2-enoyl-CoA + H2O  (CCO-CYTOSOL)
   Genes: HSD17B4 [HS05792]

3. RXN-13307, EC 1.3.1.93
   trans-docos-2-enoyl-CoA + NADPH + H+ <-> docosanoyl-CoA + Nicotinamide adenine dinucleotide phosphate  (CCO-CYTOSOL)
   Genes: TECR [HS01909]

4. RXN-13300, EC 1.1.1.330
   3-oxolignoceroyl-CoA + NADPH + H+ <-> (3R)-3-hydroxylignoceroyl-CoA + Nicotinamide adenine dinucleotide phosphate  (CCO-CYTOSOL)
   Genes: HSD17B12 [HS07581] or HADH [HS06563]

5. RXN-13304, EC 4.2.1.134
   (3R)-3-hydroxylignoceroyl-CoA <-> trans-lignocer-2-enoyl-CoA + H2O  (CCO-CYTOSOL)
   Genes: HSD17B4 [HS05792]

6. RXN-13308, EC 1.3.1.93
   trans-lignocer-2-enoyl-CoA + NADPH + H+ <-> lignoceroyl-CoA + Nicotinamide adenine dinucleotide phosphate  (CCO-CYTOSOL)
   Genes: TECR [HS01909]

7. RXN-13296, EC 2.3.1.199
   lignoceroyl-CoA + Malonyl-CoA + H+ <-> CO2 + 3-oxocerotoyl-CoA + Coenzyme A  (CCO-CYTOSOL)
   Genes: ELOVL3 [HS04346] or ELOVL1 [HS00873] or ELOVL6 [HS10142] or ELOVL7 [HS09036]

8. RXN-13301, EC 1.1.1.330
   3-oxocerotoyl-CoA + NADPH + H+ <-> (3R)-3-hydroxycerotoyl-CoA + Nicotinamide adenine dinucleotide phosphate  (CCO-CYTOSOL)
   Genes: HSD17B12 [HS07581] or HADH [HS06563]

9. RXN-13305, EC 4.2.1.134
   (3R)-3-hydroxycerotoyl-CoA <-> trans-cerot-2-enoyl-CoA + H2O  (CCO-CYTOSOL)
   Genes: HSD17B4 [HS05792]

10. RXN-13309, EC 1.3.1.93
   trans-cerot-2-enoyl-CoA + NADPH + H+ <-> cerotoyl-CoA + Nicotinamide adenine dinucleotide phosphate  (CCO-CYTOSOL)
   Genes: TECR [HS01909]

11. RXN-13294, EC 2.3.1.199
   stearoyl-CoA + Malonyl-CoA + H+ <-> CO2 + 3-oxoicosanoyl-CoA + Coenzyme A  (CCO-CYTOSOL)
   Genes: ELOVL7 [HS09036]

12. RXN-13298, EC 1.1.1.330
   3-oxoicosanoyl-CoA + NADPH + H+ <-> (3R)-3-hydroxy-arachidoyl-CoA + Nicotinamide adenine dinucleotide phosphate  (CCO-CYTOSOL)
   Genes: HSD17B12 [HS07581] or HADH [HS06563]

13. RXN-13302, EC 4.2.1.134
   (3R)-3-hydroxy-arachidoyl-CoA <-> trans-arachido-2-enoyl-CoA + H2O  (CCO-CYTOSOL)
   Genes: HSD17B4 [HS05792]

14. RXN-13306, EC 1.3.1.93
   trans-arachido-2-enoyl-CoA + NADPH + H+ <-> icosanoyl-CoA + Nicotinamide adenine dinucleotide phosphate  (CCO-CYTOSOL)
   Genes: TECR [HS01909]

Subsystem: very long chain fatty acid biosynthesis II